HOT1A3_5OrMore_nogap_model_SEED_model (wosnat/HOT1A3-model): Ubiquinone and other terpenoid-quinone biosynthesis
Organism: an organism or community that the file does not name
5 reactions and 6 genes.
The model file names no subsystems; reactions are grouped by the subsystem or pathway that their identifiers have in BiGG, VMH, KEGG or MetaCyc, so a group may be only a fragment of its pathway.

1. L-Tyrosine:2-oxoglutarate aminotransferase, EC 2.6.1.1, 2.6.1.5, 2.6.1.57
   2-Oxoglutarate + L-Tyrosine <=> L-Glutamate + p-hydroxyphenylpyruvate  (cytosol_0)
   Genes: ACZ81_RS12715 or ACZ81_RS11065

2. 4 Hydroxyphenylpyruvate oxygen oxidoreductase hydroxylating decarboxylating, EC 1.13.11.27
   O2 + p-hydroxyphenylpyruvate => CO2 + Homogentisate  (cytosol_0)
   Genes: ACZ81_RS07490

3. chorismate pyruvate-lyase (4-hydroxybenzoate-forming), EC 4.1.3.40
   Chorismate => Pyruvate + 4-Hydroxybenzoate  (cytosol_0)
   Genes: ACZ81_RS00335

4. all trans octaprenyl diphosphate 4 hydroxybenzoate 3 octaprenyltransferase, EC 2.5.1.-, 2.5.1.39
   4-Hydroxybenzoate + Farnesylfarnesylgeraniol => PPi + H+ + 3-Octaprenyl-4-hydroxybenzoate  (cytosol_0)
   Genes: ACZ81_RS00340

5. S adenosyl L methionine 3 all trans octaprenylbenzene 1 2 diol 2 O methyltransferase, EC 2.1.1.222
   S-Adenosyl-L-methionine + 2-Octaprenyl-6-hydroxyphenol <=> S-Adenosyl-homocysteine + H+ + 2-Octaprenyl-6-methoxyphenol  (cytosol_0)
   Genes: ACZ81_RS10695